Beta oxidation of branched-chain fatty acids (mitochondrial) in Homo sapiens
Subsystem of blankName (saracardoso/Metabolic_Models), a genome-scale metabolic model of Homo sapiens. It holds 13 reactions and 10 genes.

- 4(R),8-dimethyl-nonanoyl-CoA + FAD → 4(R),8-dimethyl-trans-2-nonenoyl-CoA + FADH2 in the mitochondria. MAR03522 (EC 1.3.8.7, 1.3.8.8), encoded by ACADL or ACADM. PMID 10407780, 9819701, 9469587, 10407780, 9819701, 9469587.
- 4(R),8-dimethyl-trans-2-nonenoyl-CoA + H2O → 3(S)-hydroxy-4(R),8-dimethyl-nonanoyl-CoA in the mitochondria. MAR03523 (EC 4.2.1.17), encoded by HADHA and EHHADH and ECHS1. PMID 10407780, 9819701, 9469587, 10407780, 9819701, 9469587.
- 3(S)-hydroxy-4(R),8-dimethyl-nonanoyl-CoA + NAD+ → 3-oxo-4(R),8-dimethyl-nonanoyl-CoA + H+ + NADH in the mitochondria. MAR03524 (EC 1.1.1.35, 1.1.1.211), encoded by HSD17B10 and HADHA and HADH. PMID 10407780, 9819701, 9469587, 10407780, 9819701, 9469587.
- 3-oxo-4(R),8-dimethyl-nonanoyl-CoA + CoA → 2(R),6-dimethyl-heptanoyl-CoA + acetyl-CoA in the mitochondria. MAR03525 (EC 2.3.1.16, 1.1.1.211), encoded by HADHA and HADHB and ACAA2. PMID 10407780, 9819701, 9469587, 10407780, 9819701, 9469587.
- 2(R),6-dimethyl-heptanoyl-CoA → 2(S),6-dimethyl-heptanoyl-CoA in the mitochondria. MAR03526 (EC 5.1.99.4), encoded by AMACR. PMID 10407780, 9819701, 9469587, 10407780, 9819701, 9469587.
- 2(S),6-dimethyl-heptanoyl-CoA + FAD → 2,6-dimethyl-trans-2-heptenoyl-CoA + FADH2 in the mitochondria. MAR03527 (EC 1.3.8.7, 1.3.8.8), encoded by ACADL or ACADM. PMID 10407780, 9819701, 9469587, 9819701, 9469587, 10407780.
- 2,6-dimethyl-trans-2-heptenoyl-CoA + H2O → 3(S)-hydroxy-2(S),6-dimethyl-heptanoyl-CoA in the mitochondria. MAR03528 (EC 4.2.1.17), encoded by HADHA and EHHADH and ECHS1. PMID 9469587, 10407780, 9819701, 9469587, 10407780, 9819701.
- 3(S)-hydroxy-2(S),6-dimethyl-heptanoyl-CoA + NAD+ → 3-oxo-(2S)-methylisocapryloyl-CoA + H+ + NADH in the mitochondria. MAR03529 (EC 1.1.1.35, 1.1.1.211), encoded by HSD17B10 and HADHA and HADH. PMID 10407780, 9819701, 9469587, 10407780, 9819701, 9469587.
- 3-oxo-(2S)-methylisocapryloyl-CoA + CoA → 4-methyl-pentanoyl-CoA + propanoyl-CoA in the mitochondria. MAR03530 (EC 2.3.1.16, 1.1.1.211), encoded by HADHA and HADHB and ACAA2. PMID 10407780, 9819701, 9469587, 10407780, 9819701, 9469587.
- 4-methyl-pentanoyl-CoA + FAD → 4-methyl-trans-2-pentenoyl-CoA + FADH2 in the mitochondria. MAR03531 (EC 1.3.8.7, 1.3.8.8), encoded by ACADL or ACADM. PMID 9469587, 9819701, 9819701, 10407780, 10407780, 9469587.
- 4-methyl-trans-2-pentenoyl-CoA + H2O → 3(S)-hydroxy-4-methyl-pentanoyl-CoA in the mitochondria. MAR03532 (EC 4.2.1.17), encoded by HADHA and EHHADH and ECHS1. PMID 10407780, 9819701, 9469587, 10407780, 9819701, 9469587.
- 3(S)-hydroxy-4-methyl-pentanoyl-CoA + NAD+ → 3-oxo-4-methyl-pentanoyl-CoA + H+ + NADH in the mitochondria. MAR03533 (EC 1.1.1.35, 1.1.1.211), encoded by HSD17B10 and HADHA and HADH. PMID 10407780, 9819701, 9469587, 10407780, 9819701, 9469587.
- 3-oxo-4-methyl-pentanoyl-CoA + CoA → acetyl-CoA + isobutyryl-CoA in the mitochondria. MAR03534 (EC 2.3.1.16, 1.1.1.211), encoded by HADHA and HADHB and ACAA2. PMID 10407780, 9819701, 9469587, 10407780, 9819701, 9469587.